Transport in Saccharomyces cerevisiae S288C (part 33 of 47)
Subsystem of modelSCE_Glucoseoxidase (edkerk/pcSecYeastSpecies), a genome-scale metabolic model of Saccharomyces cerevisiae S288C. It holds 9745 reactions and 290 genes.
The model file names no subsystems; reactions are grouped by the subsystem or pathway that their identifiers have in BiGG, VMH, KEGG or MetaCyc, so a group may be only a fragment of its pathway.

7024. YNL065W mature LDSV Arf1p Sec3p Sec5p Sec6p Sec8p Sec10p Sec15p Exo70p Exo84p Sec4p Chc1p Clc1p (YNL065W_LDSV_sec_Arf1p_Sec3p_Sec5p_Sec6p_Sec8p_Sec10p_Sec15p_Exo70p_Exo84p_Sec4p_Chc1p_Clc1p_complex)
   H2O [cytoplasm] + GTP [cytoplasm] + YNL065W_mature [Golgi] -> H+ [cytoplasm] + phosphate [cytoplasm] + GDP [cytoplasm] + YNL065W_folding [cell envelope]

7025. r_1795_fwd_complex_formation
   YNL065W_folding [cell envelope] -> r_1795_fwd_complex [cytoplasm]

7026. r_1795_rvs_complex_formation
   YNL065W_folding [cell envelope] -> r_1795_rvs_complex [cytoplasm]

7027. r_1816_fwd_complex_formation
   YNL065W_folding [cell envelope] -> r_1816_fwd_complex [cytoplasm]

7028. r_1816_rvs_complex_formation
   YNL065W_folding [cell envelope] -> r_1816_rvs_complex [cytoplasm]

7029. r_2190_fwd_complex_formation
   YNL065W_folding [cell envelope] -> r_2190_fwd_complex [cytoplasm]

7030. r_2190_rvs_complex_formation
   YNL065W_folding [cell envelope] -> r_2190_rvs_complex [cytoplasm]

7031. r_2191_fwd_complex_formation
   YNL065W_folding [cell envelope] -> r_2191_fwd_complex [cytoplasm]

7032. r_2191_rvs_complex_formation
   YNL065W_folding [cell envelope] -> r_2191_rvs_complex [cytoplasm]

7033. r_4493_fwd_complex_formation
   YNL065W_folding [cell envelope] -> r_4493_fwd_complex [cytoplasm]

7034. r_4493_rvs_complex_formation
   YNL065W_folding [cell envelope] -> r_4493_rvs_complex [cytoplasm]

7035. Importing YNL071W into m (YNL071W_importing_m)
   YNL071W_peptide [cytoplasm] -> YNL071W_peptide [mitochondrion]

7036. export YNL071W subunit from m (YNL071W_subunit_export_m)
   YNL071W_subunit [mitochondrion] -> YNL071W_subunit [cytoplasm]

7037. Importing YNL073W into m (YNL073W_importing_m)
   YNL073W_peptide [cytoplasm] -> YNL073W_peptide [mitochondrion]

7038. export YNL073W subunit from m (YNL073W_subunit_export_m)
   YNL073W_subunit [mitochondrion] -> YNL073W_subunit [cytoplasm]

7039. YNL101W_Post_translation_PSTA_sec_BIP_NEFS_complex
   18 H2O [cytoplasm] + 18 ATP [cytoplasm] + YNL101W_translocate_3 [cytoplasm] -> 18 H+ [cytoplasm] + 18 phosphate [cytoplasm] + 18 ADP [cytoplasm] + YNL101W [endoplasmic reticulum]

7040. YNL101W_Survaliancecplx formation of misfoled protein_Yos9p_Hrd1p_Hrd3p (YNL101W_ERADL_sec_Sbh1p_Sss1p_Ssh1p_Cdc48p_Ubx2p_Ufd1p_Npl4p_complex)
   8 Ubiquitin_for_Transfer [cytoplasm] + YNL101W_misf_G5 [endoplasmic reticulum] -> 8 Ubiquitin [cytoplasm] + YNL101W_misf_G6 [cytoplasm]

7041. YNL101W_COPII_common_ERGLA_Sec12p_Sar1p_Sec23p_Sec24p_Erv29p COPII formation (YNL101W_COPII_ERGL_sec_Sec13p_Sec31p_Sec16p_Sed4p_Sec5p_Sec17p_complex)
   YNL101W_COP_coated [endoplasmic reticulum] -> YNL101W_COP_coated [cytoplasm]

7042. YNL101W_COPII_common_ERGLA_Ypt1p_Uso1p_bug1p_Bet3p_Bet5p_Trs20p_Trs23p_Trs31p_Trs33p COPII fusion (YNL101W_COPII_ERGL_sec_Ypt1p_Uso1p_bug1p_Bet3p_Bet5p_Trs20p_Trs23p_Trs31p_Trs33p_complex)
   H2O [cytoplasm] + GTP [cytoplasm] + YNL101W_COP_coated [cytoplasm] -> H+ [cytoplasm] + phosphate [cytoplasm] + GDP [cytoplasm] + YNL101W [Golgi]

7043. YNL101W_mature_Direct vacuol transit pathway_Apl6p_Aps3p_Apm3p_Apl5p_Vam3p_Clc1p_Chc1p_Arf1p_Swa2p_Vps1p (YNL101W_ALPtransport_sec_Apl6p_Aps3p_Apm3p_Apl5p_Vam3p_Clc1p_Chc1p_Arf1p_Swa2p_Vps1p_complex)
   4 H2O [cytoplasm] + 4 GTP [cytoplasm] + YNL101W_mature [Golgi] -> 4 H+ [cytoplasm] + 4 phosphate [cytoplasm] + 4 GDP [cytoplasm] + YNL101W_folding [vacuolar membrane]

7044. r_1188_2_complex_formation
   YNL101W_folding [vacuolar membrane] -> r_1188_2_complex [cytoplasm]

7045. r_1198_2_complex_formation
   YNL101W_folding [vacuolar membrane] -> r_1198_2_complex [cytoplasm]

7046. r_1204_2_complex_formation
   YNL101W_folding [vacuolar membrane] -> r_1204_2_complex [cytoplasm]

7047. r_1210_2_complex_formation
   YNL101W_folding [vacuolar membrane] -> r_1210_2_complex [cytoplasm]

7048. r_1222_2_complex_formation
   YNL101W_folding [vacuolar membrane] -> r_1222_2_complex [cytoplasm]

7049. Importing YNL129W into v (YNL129W_importing_v)
   YNL129W_peptide [cytoplasm] -> YNL129W_peptide [vacuole]

7050. export YNL129W subunit from v (YNL129W_subunit_export_v)
   YNL129W_subunit [vacuole] -> YNL129W_subunit [cytoplasm]

7051. Importing YNL130C into m (YNL130C_importing_m)
   YNL130C_peptide [cytoplasm] -> YNL130C_peptide [mitochondrion]

7052. export YNL130C subunit from m (YNL130C_subunit_export_m)
   YNL130C_subunit [mitochondrion] -> YNL130C_subunit [cytoplasm]

7053. YNL142W Signal peptidase (YNL142W_co_translation_TC_sec_SPC_complex)
   H2O [cytoplasm] + YNL142W_translocate_3 [cytoplasm] -> YNL142W [endoplasmic reticulum] + YNL142W_sp [endoplasmic reticulum]

7054. YNL142W_export sp to cytosol (YNL142W_export_sp_to_c)
   YNL142W_sp [endoplasmic reticulum] -> YNL142W_sp [cytoplasm]

7055. YNL142W_M9_Survaliancecplx formation of misfoled protein_Yos9p_Hrd1p_Hrd3p (YNL142W_ERADL_sec_Sbh1p_Sss1p_Ssh1p_Cdc48p_Ubx2p_Ufd1p_Npl4p_complex)
   8 Ubiquitin_for_Transfer [cytoplasm] + YNL142W_M9_misf_G5 [endoplasmic reticulum] -> 8 Ubiquitin [cytoplasm] + YNL142W_M9_misf_G6 [cytoplasm]

7056. YNL142W M9 ERAD sec Dsk2p Rad23p Png1p Uba1p complex (YNL142W_ERAD7A_sec_Dsk2p_Rad23p_Png1p_Uba1p_complex)
   YNL142W_M9_misf_G6 [cytoplasm] -> 2 N-acetyl-alpha-D-glucosamine 1-phosphate [cytoplasm] + 7 D-mannose [endoplasmic reticulum] + YNL142W_misfolding [cytoplasm]

7057. YNL142W_M8_COPII_common_ERGLA_Sec12p_Sar1p_Sec23p_Sec24p_Erv29p COPII formation (YNL142W_COPII_ERGL_sec_Sec13p_Sec31p_Sec16p_Sed4p_Sec5p_Sec17p_complex)
   YNL142W_M8_COP_coated [endoplasmic reticulum] -> YNL142W_M8_COP_coated [cytoplasm]

7058. YNL142W_M8_COPII_common_ERGLA_Ypt1p_Uso1p_bug1p_Bet3p_Bet5p_Trs20p_Trs23p_Trs31p_Trs33p COPII fusion (YNL142W_COPII_ERGL_sec_Ypt1p_Uso1p_bug1p_Bet3p_Bet5p_Trs20p_Trs23p_Trs31p_Trs33p_complex)
   H2O [cytoplasm] + GTP [cytoplasm] + YNL142W_M8_COP_coated [cytoplasm] -> H+ [cytoplasm] + phosphate [cytoplasm] + GDP [cytoplasm] + YNL142W_M8 [Golgi]

7059. YNL142W M8 GNG G4 mature LDSV Arf1p Sec3p Sec5p Sec6p Sec8p Sec10p Sec15p Exo70p Exo84p Sec4p Chc1p Clc1p (YNL142W_LDSV_sec_Arf1p_Sec3p_Sec5p_Sec6p_Sec8p_Sec10p_Sec15p_Exo70p_Exo84p_Sec4p_Chc1p_Clc1p_complex)
   H2O [cytoplasm] + GTP [cytoplasm] + YNL142W_M8_GNG_G4_mature [Golgi] -> H+ [cytoplasm] + phosphate [cytoplasm] + GDP [cytoplasm] + YNL142W_folding [cell envelope]

7060. r_1115_3_fwd_complex_formation
   3 YNL142W_folding [cell envelope] -> r_1115_3_fwd_complex [cytoplasm]

7061. r_1115_3_rvs_complex_formation
   3 YNL142W_folding [cell envelope] -> r_1115_3_rvs_complex [cytoplasm]

7062. Importing YNL169C into m (YNL169C_importing_m)
   YNL169C_peptide [cytoplasm] -> YNL169C_peptide [mitochondrion]

7063. export YNL169C subunit from m (YNL169C_subunit_export_m)
   YNL169C_subunit [mitochondrion] -> YNL169C_subunit [cytoplasm]

7064. YNL192W_Post_translation_PSTA_sec_BIP_NEFS_complex
   28 H2O [cytoplasm] + 28 ATP [cytoplasm] + YNL192W_translocate_3 [cytoplasm] -> 28 H+ [cytoplasm] + 28 phosphate [cytoplasm] + 28 ADP [cytoplasm] + YNL192W [endoplasmic reticulum]

7065. YNL192W_Survaliancecplx formation of misfoled protein_Yos9p_Hrd1p_Hrd3p (YNL192W_ERADL_sec_Sbh1p_Sss1p_Ssh1p_Cdc48p_Ubx2p_Ufd1p_Npl4p_complex)
   8 Ubiquitin_for_Transfer [cytoplasm] + YNL192W_misf_G5 [endoplasmic reticulum] -> 8 Ubiquitin [cytoplasm] + YNL192W_misf_G6 [cytoplasm]

7066. YNL192W_COPII_common_ERGLA_Sec12p_Sar1p_Sec23p_Sec24p_Erv29p COPII formation (YNL192W_COPII_ERGL_sec_Sec13p_Sec31p_Sec16p_Sed4p_Sec5p_Sec17p_complex)
   YNL192W_COP_coated [endoplasmic reticulum] -> YNL192W_COP_coated [cytoplasm]

7067. YNL192W_COPII_common_ERGLA_Ypt1p_Uso1p_bug1p_Bet3p_Bet5p_Trs20p_Trs23p_Trs31p_Trs33p COPII fusion (YNL192W_COPII_ERGL_sec_Ypt1p_Uso1p_bug1p_Bet3p_Bet5p_Trs20p_Trs23p_Trs31p_Trs33p_complex)
   H2O [cytoplasm] + GTP [cytoplasm] + YNL192W_COP_coated [cytoplasm] -> H+ [cytoplasm] + phosphate [cytoplasm] + GDP [cytoplasm] + YNL192W [Golgi]

7068. YNL192W mature LDSV Arf1p Sec3p Sec5p Sec6p Sec8p Sec10p Sec15p Exo70p Exo84p Sec4p Chc1p Clc1p (YNL192W_LDSV_sec_Arf1p_Sec3p_Sec5p_Sec6p_Sec8p_Sec10p_Sec15p_Exo70p_Exo84p_Sec4p_Chc1p_Clc1p_complex)
   H2O [cytoplasm] + GTP [cytoplasm] + YNL192W_mature [Golgi] -> H+ [cytoplasm] + phosphate [cytoplasm] + GDP [cytoplasm] + YNL192W_folding [cell envelope]

7069. r_0272_3_complex_formation
   YNL192W_folding [cell envelope] -> r_0272_3_complex [cytoplasm]

7070. Importing YNL202W into p (YNL202W_importing_p)
   YNL202W_peptide [cytoplasm] -> YNL202W_peptide [peroxisome]

7071. export YNL202W subunit from p (YNL202W_subunit_export_p)
   YNL202W_subunit [peroxisome] -> YNL202W_subunit [cytoplasm]

7072. YNL219C Signal peptidase (YNL219C_co_translation_TC_sec_SPC_complex)
   H2O [cytoplasm] + YNL219C_translocate_3 [cytoplasm] -> YNL219C [endoplasmic reticulum] + YNL219C_sp [endoplasmic reticulum]

7073. YNL219C_export sp to cytosol (YNL219C_export_sp_to_c)
   YNL219C_sp [endoplasmic reticulum] -> YNL219C_sp [cytoplasm]

7074. YNL219C_ERADM_sec_Sbh1p_Sss1p_Ssh1p_Cdc48p_Ubx2p_Ufd1p_Npl4p_complex
   8 Ubiquitin_for_Transfer [cytoplasm] + YNL219C_misf_G5 [endoplasmic reticulum] -> 8 Ubiquitin [cytoplasm] + YNL219C_misf_G6 [cytoplasm]

7075. YNL219C_COPII_common_ERGLA_Sec12p_Sar1p_Sec23p_Sec24p_Erv29p COPII formation (YNL219C_COPII_ERGL_sec_Sec13p_Sec31p_Sec16p_Sed4p_Sec5p_Sec17p_complex)
   YNL219C_COP_coated [endoplasmic reticulum] -> YNL219C_COP_coated [cytoplasm]

7076. YNL219C_COPII_common_ERGLA_Ypt1p_Uso1p_bug1p_Bet3p_Bet5p_Trs20p_Trs23p_Trs31p_Trs33p COPII fusion (YNL219C_COPII_ERGL_sec_Ypt1p_Uso1p_bug1p_Bet3p_Bet5p_Trs20p_Trs23p_Trs31p_Trs33p_complex)
   H2O [cytoplasm] + GTP [cytoplasm] + YNL219C_COP_coated [cytoplasm] -> H+ [cytoplasm] + phosphate [cytoplasm] + GDP [cytoplasm] + YNL219C [Golgi]

7077. YNL219C mature GLER COPI formation Arf1p Gea1p Gea2p Rer1p Erd2p Cop1p Sec26p Sec27p Sec21p Ret2p Sec28p Ret3p (YNL219C_GLER_COPI_formation_sec_Arf1p_Gea1p_Gea2p_Rer1p_Erd2p_Cop1p_Sec26p_Sec27p_Sec21p_Ret2p_Sec28p_Ret3p_complex)
   2 H2O [cytoplasm] + 2 GTP [cytoplasm] + YNL219C_mature [Golgi] -> 2 H+ [cytoplasm] + 2 phosphate [cytoplasm] + 2 GDP [cytoplasm] + YNL219C_mature_COPI_G1 [cytoplasm]

7078. YNL219C mature GLER COPI uncoating and fission Rer1p Ret2p Cop1p Sec27p Sec21p Bet1p (YNL219C_GLER_COPI_uncoating_and_fission_sec_Rer1p_Ret2p_Cop1p_Sec27p_Sec21p_Bet1p_complex)
   YNL219C_mature_COPI_G1 [cytoplasm] -> YNL219C_mature [endoplasmic reticulum]

7079. YNL219C_mature_GLER3_final demand (YNL219C_GLER3_Final_demand)
   YNL219C_mature [endoplasmic reticulum] -> YNL219C_folding [endoplasmic reticulum membrane]

7080. r_4313_fwd_complex_formation
   YNL219C_folding [endoplasmic reticulum membrane] -> r_4313_fwd_complex [cytoplasm]

7081. r_4313_rvs_complex_formation
   YNL219C_folding [endoplasmic reticulum membrane] -> r_4313_rvs_complex [cytoplasm]

7082. r_4314_fwd_complex_formation
   YNL219C_folding [endoplasmic reticulum membrane] -> r_4314_fwd_complex [cytoplasm]

7083. r_4314_rvs_complex_formation
   YNL219C_folding [endoplasmic reticulum membrane] -> r_4314_rvs_complex [cytoplasm]

7084. r_4683_fwd_complex_formation
   YNL219C_folding [endoplasmic reticulum membrane] -> r_4683_fwd_complex [cytoplasm]

7085. r_4683_rvs_complex_formation
   YNL219C_folding [endoplasmic reticulum membrane] -> r_4683_rvs_complex [cytoplasm]

7086. r_4685_fwd_complex_formation
   YNL219C_folding [endoplasmic reticulum membrane] -> r_4685_fwd_complex [cytoplasm]

7087. r_4685_rvs_complex_formation
   YNL219C_folding [endoplasmic reticulum membrane] -> r_4685_rvs_complex [cytoplasm]

7088. Importing YNL256W into m (YNL256W_importing_m)
   YNL256W_peptide [cytoplasm] -> YNL256W_peptide [mitochondrion]

7089. export YNL256W subunit from m (YNL256W_subunit_export_m)
   YNL256W_subunit [mitochondrion] -> YNL256W_subunit [cytoplasm]

7090. Importing YNL267W into n (YNL267W_importing_n)
   YNL267W_peptide [cytoplasm] -> YNL267W_peptide [nucleus]

7091. export YNL267W subunit from n (YNL267W_subunit_export_n)
   YNL267W_subunit [nucleus] -> YNL267W_subunit [cytoplasm]

7092. YNL268W_Post_translation_PSTA_sec_BIP_NEFS_complex
   15 H2O [cytoplasm] + 15 ATP [cytoplasm] + YNL268W_translocate_3 [cytoplasm] -> 15 H+ [cytoplasm] + 15 phosphate [cytoplasm] + 15 ADP [cytoplasm] + YNL268W [endoplasmic reticulum]

7093. YNL268W_Survaliancecplx formation of misfoled protein_Yos9p_Hrd1p_Hrd3p (YNL268W_ERADL_sec_Sbh1p_Sss1p_Ssh1p_Cdc48p_Ubx2p_Ufd1p_Npl4p_complex)
   8 Ubiquitin_for_Transfer [cytoplasm] + YNL268W_misf_G5 [endoplasmic reticulum] -> 8 Ubiquitin [cytoplasm] + YNL268W_misf_G6 [cytoplasm]

7094. YNL268W_COPII_common_ERGLA_Sec12p_Sar1p_Sec23p_Sec24p_Erv29p COPII formation (YNL268W_COPII_ERGL_sec_Sec13p_Sec31p_Sec16p_Sed4p_Sec5p_Sec17p_complex)
   YNL268W_COP_coated [endoplasmic reticulum] -> YNL268W_COP_coated [cytoplasm]

7095. YNL268W_COPII_common_ERGLA_Ypt1p_Uso1p_bug1p_Bet3p_Bet5p_Trs20p_Trs23p_Trs31p_Trs33p COPII fusion (YNL268W_COPII_ERGL_sec_Ypt1p_Uso1p_bug1p_Bet3p_Bet5p_Trs20p_Trs23p_Trs31p_Trs33p_complex)
   H2O [cytoplasm] + GTP [cytoplasm] + YNL268W_COP_coated [cytoplasm] -> H+ [cytoplasm] + phosphate [cytoplasm] + GDP [cytoplasm] + YNL268W [Golgi]

7096. YNL268W mature LDSV Arf1p Sec3p Sec5p Sec6p Sec8p Sec10p Sec15p Exo70p Exo84p Sec4p Chc1p Clc1p (YNL268W_LDSV_sec_Arf1p_Sec3p_Sec5p_Sec6p_Sec8p_Sec10p_Sec15p_Exo70p_Exo84p_Sec4p_Chc1p_Clc1p_complex)
   H2O [cytoplasm] + GTP [cytoplasm] + YNL268W_mature [Golgi] -> H+ [cytoplasm] + phosphate [cytoplasm] + GDP [cytoplasm] + YNL268W_folding [cell envelope]

7097. r_1213_2_fwd_complex_formation
   YNL268W_folding [cell envelope] -> r_1213_2_fwd_complex [cytoplasm]

7098. r_1213_2_rvs_complex_formation
   YNL268W_folding [cell envelope] -> r_1213_2_rvs_complex [cytoplasm]

7099. YNL270C_Post_translation_PSTA_sec_BIP_NEFS_complex
   14 H2O [cytoplasm] + 14 ATP [cytoplasm] + YNL270C_translocate_3 [cytoplasm] -> 14 H+ [cytoplasm] + 14 phosphate [cytoplasm] + 14 ADP [cytoplasm] + YNL270C [endoplasmic reticulum]

7100. YNL270C_Survaliancecplx formation of misfoled protein_Yos9p_Hrd1p_Hrd3p (YNL270C_ERADL_sec_Sbh1p_Sss1p_Ssh1p_Cdc48p_Ubx2p_Ufd1p_Npl4p_complex)
   8 Ubiquitin_for_Transfer [cytoplasm] + YNL270C_misf_G5 [endoplasmic reticulum] -> 8 Ubiquitin [cytoplasm] + YNL270C_misf_G6 [cytoplasm]

7101. YNL270C_COPII_common_ERGLA_Sec12p_Sar1p_Sec23p_Sec24p_Erv29p COPII formation (YNL270C_COPII_ERGL_sec_Sec13p_Sec31p_Sec16p_Sed4p_Sec5p_Sec17p_complex)
   YNL270C_COP_coated [endoplasmic reticulum] -> YNL270C_COP_coated [cytoplasm]

7102. YNL270C_COPII_common_ERGLA_Ypt1p_Uso1p_bug1p_Bet3p_Bet5p_Trs20p_Trs23p_Trs31p_Trs33p COPII fusion (YNL270C_COPII_ERGL_sec_Ypt1p_Uso1p_bug1p_Bet3p_Bet5p_Trs20p_Trs23p_Trs31p_Trs33p_complex)
   H2O [cytoplasm] + GTP [cytoplasm] + YNL270C_COP_coated [cytoplasm] -> H+ [cytoplasm] + phosphate [cytoplasm] + GDP [cytoplasm] + YNL270C [Golgi]

7103. YNL270C mature LDSV Arf1p Sec3p Sec5p Sec6p Sec8p Sec10p Sec15p Exo70p Exo84p Sec4p Chc1p Clc1p (YNL270C_LDSV_sec_Arf1p_Sec3p_Sec5p_Sec6p_Sec8p_Sec10p_Sec15p_Exo70p_Exo84p_Sec4p_Chc1p_Clc1p_complex)
   H2O [cytoplasm] + GTP [cytoplasm] + YNL270C_mature [Golgi] -> H+ [cytoplasm] + phosphate [cytoplasm] + GDP [cytoplasm] + YNL270C_folding [cell envelope]

7104. r_1184_3_fwd_complex_formation
   YNL270C_folding [cell envelope] -> r_1184_3_fwd_complex [cytoplasm]

7105. r_1184_3_rvs_complex_formation
   YNL270C_folding [cell envelope] -> r_1184_3_rvs_complex [cytoplasm]

7106. YNL275W_Post_translation_PSTA_sec_BIP_NEFS_complex
   14 H2O [cytoplasm] + 14 ATP [cytoplasm] + YNL275W_translocate_3 [cytoplasm] -> 14 H+ [cytoplasm] + 14 phosphate [cytoplasm] + 14 ADP [cytoplasm] + YNL275W [endoplasmic reticulum]

7107. YNL275W_Survaliancecplx formation of misfoled protein_Yos9p_Hrd1p_Hrd3p (YNL275W_ERADL_sec_Sbh1p_Sss1p_Ssh1p_Cdc48p_Ubx2p_Ufd1p_Npl4p_complex)
   8 Ubiquitin_for_Transfer [cytoplasm] + YNL275W_misf_G5 [endoplasmic reticulum] -> 8 Ubiquitin [cytoplasm] + YNL275W_misf_G6 [cytoplasm]

7108. YNL275W_COPII_common_ERGLA_Sec12p_Sar1p_Sec23p_Sec24p_Erv29p COPII formation (YNL275W_COPII_ERGL_sec_Sec13p_Sec31p_Sec16p_Sed4p_Sec5p_Sec17p_complex)
   YNL275W_COP_coated [endoplasmic reticulum] -> YNL275W_COP_coated [cytoplasm]

7109. YNL275W_COPII_common_ERGLA_Ypt1p_Uso1p_bug1p_Bet3p_Bet5p_Trs20p_Trs23p_Trs31p_Trs33p COPII fusion (YNL275W_COPII_ERGL_sec_Ypt1p_Uso1p_bug1p_Bet3p_Bet5p_Trs20p_Trs23p_Trs31p_Trs33p_complex)
   H2O [cytoplasm] + GTP [cytoplasm] + YNL275W_COP_coated [cytoplasm] -> H+ [cytoplasm] + phosphate [cytoplasm] + GDP [cytoplasm] + YNL275W [Golgi]

7110. YNL275W mature LDSV Arf1p Sec3p Sec5p Sec6p Sec8p Sec10p Sec15p Exo70p Exo84p Sec4p Chc1p Clc1p (YNL275W_LDSV_sec_Arf1p_Sec3p_Sec5p_Sec6p_Sec8p_Sec10p_Sec15p_Exo70p_Exo84p_Sec4p_Chc1p_Clc1p_complex)
   H2O [cytoplasm] + GTP [cytoplasm] + YNL275W_mature [Golgi] -> H+ [cytoplasm] + phosphate [cytoplasm] + GDP [cytoplasm] + YNL275W_folding [cell envelope]

7111. r_4588_fwd_complex_formation
   YNL275W_folding [cell envelope] -> r_4588_fwd_complex [cytoplasm]

7112. r_4588_rvs_complex_formation
   YNL275W_folding [cell envelope] -> r_4588_rvs_complex [cytoplasm]

7113. YNL280C_Post_translation_PSTA_sec_BIP_NEFS_complex
   11 H2O [cytoplasm] + 11 ATP [cytoplasm] + YNL280C_translocate_3 [cytoplasm] -> 11 H+ [cytoplasm] + 11 phosphate [cytoplasm] + 11 ADP [cytoplasm] + YNL280C [endoplasmic reticulum]

7114. YNL280C_ERADM_sec_Sbh1p_Sss1p_Ssh1p_Cdc48p_Ubx2p_Ufd1p_Npl4p_complex
   8 Ubiquitin_for_Transfer [cytoplasm] + YNL280C_misf_G5 [endoplasmic reticulum] -> 8 Ubiquitin [cytoplasm] + YNL280C_misf_G6 [cytoplasm]

7115. YNL280C_COPII_common_ERGLA_Sec12p_Sar1p_Sec23p_Sec24p_Erv29p COPII formation (YNL280C_COPII_ERGL_sec_Sec13p_Sec31p_Sec16p_Sed4p_Sec5p_Sec17p_complex)
   YNL280C_COP_coated [endoplasmic reticulum] -> YNL280C_COP_coated [cytoplasm]

7116. YNL280C_COPII_common_ERGLA_Ypt1p_Uso1p_bug1p_Bet3p_Bet5p_Trs20p_Trs23p_Trs31p_Trs33p COPII fusion (YNL280C_COPII_ERGL_sec_Ypt1p_Uso1p_bug1p_Bet3p_Bet5p_Trs20p_Trs23p_Trs31p_Trs33p_complex)
   H2O [cytoplasm] + GTP [cytoplasm] + YNL280C_COP_coated [cytoplasm] -> H+ [cytoplasm] + phosphate [cytoplasm] + GDP [cytoplasm] + YNL280C [Golgi]

7117. YNL280C mature GLER COPI formation Arf1p Gea1p Gea2p Rer1p Erd2p Cop1p Sec26p Sec27p Sec21p Ret2p Sec28p Ret3p (YNL280C_GLER_COPI_formation_sec_Arf1p_Gea1p_Gea2p_Rer1p_Erd2p_Cop1p_Sec26p_Sec27p_Sec21p_Ret2p_Sec28p_Ret3p_complex)
   2 H2O [cytoplasm] + 2 GTP [cytoplasm] + YNL280C_mature [Golgi] -> 2 H+ [cytoplasm] + 2 phosphate [cytoplasm] + 2 GDP [cytoplasm] + YNL280C_mature_COPI_G1 [cytoplasm]

7118. YNL280C mature GLER COPI uncoating and fission Rer1p Ret2p Cop1p Sec27p Sec21p Bet1p (YNL280C_GLER_COPI_uncoating_and_fission_sec_Rer1p_Ret2p_Cop1p_Sec27p_Sec21p_Bet1p_complex)
   YNL280C_mature_COPI_G1 [cytoplasm] -> YNL280C_mature [endoplasmic reticulum]

7119. Importing YNL292W into n (YNL292W_importing_n)
   YNL292W_peptide [cytoplasm] -> YNL292W_peptide [nucleus]

7120. export YNL292W subunit from n (YNL292W_subunit_export_n)
   YNL292W_subunit [nucleus] -> YNL292W_subunit [cytoplasm]

7121. Importing YNL315C into m (YNL315C_importing_m)
   YNL315C_peptide [cytoplasm] -> YNL315C_peptide [mitochondrion]

7122. export YNL315C subunit from m (YNL315C_subunit_export_m)
   YNL315C_subunit [mitochondrion] -> YNL315C_subunit [cytoplasm]

7123. YNL318C_Post_translation_PSTA_sec_BIP_NEFS_complex
   14 H2O [cytoplasm] + 14 ATP [cytoplasm] + YNL318C_translocate_3 [cytoplasm] -> 14 H+ [cytoplasm] + 14 phosphate [cytoplasm] + 14 ADP [cytoplasm] + YNL318C [endoplasmic reticulum]

7124. YNL318C_Survaliancecplx formation of misfoled protein_Yos9p_Hrd1p_Hrd3p (YNL318C_ERADL_sec_Sbh1p_Sss1p_Ssh1p_Cdc48p_Ubx2p_Ufd1p_Npl4p_complex)
   8 Ubiquitin_for_Transfer [cytoplasm] + YNL318C_misf_G5 [endoplasmic reticulum] -> 8 Ubiquitin [cytoplasm] + YNL318C_misf_G6 [cytoplasm]

7125. YNL318C_COPII_common_ERGLA_Sec12p_Sar1p_Sec23p_Sec24p_Erv29p COPII formation (YNL318C_COPII_ERGL_sec_Sec13p_Sec31p_Sec16p_Sed4p_Sec5p_Sec17p_complex)
   YNL318C_COP_coated [endoplasmic reticulum] -> YNL318C_COP_coated [cytoplasm]

7126. YNL318C_COPII_common_ERGLA_Ypt1p_Uso1p_bug1p_Bet3p_Bet5p_Trs20p_Trs23p_Trs31p_Trs33p COPII fusion (YNL318C_COPII_ERGL_sec_Ypt1p_Uso1p_bug1p_Bet3p_Bet5p_Trs20p_Trs23p_Trs31p_Trs33p_complex)
   H2O [cytoplasm] + GTP [cytoplasm] + YNL318C_COP_coated [cytoplasm] -> H+ [cytoplasm] + phosphate [cytoplasm] + GDP [cytoplasm] + YNL318C [Golgi]

7127. YNL318C mature LDSV Arf1p Sec3p Sec5p Sec6p Sec8p Sec10p Sec15p Exo70p Exo84p Sec4p Chc1p Clc1p (YNL318C_LDSV_sec_Arf1p_Sec3p_Sec5p_Sec6p_Sec8p_Sec10p_Sec15p_Exo70p_Exo84p_Sec4p_Chc1p_Clc1p_complex)
   H2O [cytoplasm] + GTP [cytoplasm] + YNL318C_mature [Golgi] -> H+ [cytoplasm] + phosphate [cytoplasm] + GDP [cytoplasm] + YNL318C_folding [cell envelope]

7128. r_1135_5_complex_formation
   YNL318C_folding [cell envelope] -> r_1135_5_complex [cytoplasm]

7129. YNL325C_Post_translation_PSTA_sec_BIP_NEFS_complex
   22 H2O [cytoplasm] + 22 ATP [cytoplasm] + YNL325C_translocate_3 [cytoplasm] -> 22 H+ [cytoplasm] + 22 phosphate [cytoplasm] + 22 ADP [cytoplasm] + YNL325C [endoplasmic reticulum]

7130. YNL325C_Survaliancecplx formation of misfoled protein_Yos9p_Hrd1p_Hrd3p (YNL325C_ERADL_sec_Sbh1p_Sss1p_Ssh1p_Cdc48p_Ubx2p_Ufd1p_Npl4p_complex)
   8 Ubiquitin_for_Transfer [cytoplasm] + YNL325C_misf_G5 [endoplasmic reticulum] -> 8 Ubiquitin [cytoplasm] + YNL325C_misf_G6 [cytoplasm]

7131. YNL325C_COPII_common_ERGLA_Sec12p_Sar1p_Sec23p_Sec24p_Erv29p COPII formation (YNL325C_COPII_ERGL_sec_Sec13p_Sec31p_Sec16p_Sed4p_Sec5p_Sec17p_complex)
   YNL325C_COP_coated [endoplasmic reticulum] -> YNL325C_COP_coated [cytoplasm]

7132. YNL325C_COPII_common_ERGLA_Ypt1p_Uso1p_bug1p_Bet3p_Bet5p_Trs20p_Trs23p_Trs31p_Trs33p COPII fusion (YNL325C_COPII_ERGL_sec_Ypt1p_Uso1p_bug1p_Bet3p_Bet5p_Trs20p_Trs23p_Trs31p_Trs33p_complex)
   H2O [cytoplasm] + GTP [cytoplasm] + YNL325C_COP_coated [cytoplasm] -> H+ [cytoplasm] + phosphate [cytoplasm] + GDP [cytoplasm] + YNL325C [Golgi]

7133. YNL325C_mature_Direct vacuol transit pathway_Apl6p_Aps3p_Apm3p_Apl5p_Vam3p_Clc1p_Chc1p_Arf1p_Swa2p_Vps1p (YNL325C_ALPtransport_sec_Apl6p_Aps3p_Apm3p_Apl5p_Vam3p_Clc1p_Chc1p_Arf1p_Swa2p_Vps1p_complex)
   4 H2O [cytoplasm] + 4 GTP [cytoplasm] + YNL325C_mature [Golgi] -> 4 H+ [cytoplasm] + 4 phosphate [cytoplasm] + 4 GDP [cytoplasm] + YNL325C_folding [vacuolar membrane]

7134. Importing YNR001C into m (YNR001C_importing_m)
   YNR001C_peptide [cytoplasm] -> YNR001C_peptide [mitochondrion]

7135. export YNR001C subunit from m (YNR001C_subunit_export_m)
   YNR001C_subunit [mitochondrion] -> YNR001C_subunit [cytoplasm]

7136. YNR008W_Post_translation_PSTA_sec_BIP_NEFS_complex
   17 H2O [cytoplasm] + 17 ATP [cytoplasm] + YNR008W_translocate_3 [cytoplasm] -> 17 H+ [cytoplasm] + 17 phosphate [cytoplasm] + 17 ADP [cytoplasm] + YNR008W [endoplasmic reticulum]

7137. YNR008W_ERADM_sec_Sbh1p_Sss1p_Ssh1p_Cdc48p_Ubx2p_Ufd1p_Npl4p_complex
   8 Ubiquitin_for_Transfer [cytoplasm] + YNR008W_misf_G5 [endoplasmic reticulum] -> 8 Ubiquitin [cytoplasm] + YNR008W_misf_G6 [cytoplasm]

7138. YNR008W_COPII_common_ERGLA_Sec12p_Sar1p_Sec23p_Sec24p_Erv29p COPII formation (YNR008W_COPII_ERGL_sec_Sec13p_Sec31p_Sec16p_Sed4p_Sec5p_Sec17p_complex)
   YNR008W_COP_coated [endoplasmic reticulum] -> YNR008W_COP_coated [cytoplasm]

7139. YNR008W_COPII_common_ERGLA_Ypt1p_Uso1p_bug1p_Bet3p_Bet5p_Trs20p_Trs23p_Trs31p_Trs33p COPII fusion (YNR008W_COPII_ERGL_sec_Ypt1p_Uso1p_bug1p_Bet3p_Bet5p_Trs20p_Trs23p_Trs31p_Trs33p_complex)
   H2O [cytoplasm] + GTP [cytoplasm] + YNR008W_COP_coated [cytoplasm] -> H+ [cytoplasm] + phosphate [cytoplasm] + GDP [cytoplasm] + YNR008W [Golgi]

7140. YNR008W mature GLER COPI formation Arf1p Gea1p Gea2p Rer1p Erd2p Cop1p Sec26p Sec27p Sec21p Ret2p Sec28p Ret3p (YNR008W_GLER_COPI_formation_sec_Arf1p_Gea1p_Gea2p_Rer1p_Erd2p_Cop1p_Sec26p_Sec27p_Sec21p_Ret2p_Sec28p_Ret3p_complex)
   2 H2O [cytoplasm] + 2 GTP [cytoplasm] + YNR008W_mature [Golgi] -> 2 H+ [cytoplasm] + 2 phosphate [cytoplasm] + 2 GDP [cytoplasm] + YNR008W_mature_COPI_G1 [cytoplasm]

7141. YNR008W mature GLER COPI uncoating and fission Rer1p Ret2p Cop1p Sec27p Sec21p Bet1p (YNR008W_GLER_COPI_uncoating_and_fission_sec_Rer1p_Ret2p_Cop1p_Sec27p_Sec21p_Bet1p_complex)
   YNR008W_mature_COPI_G1 [cytoplasm] -> YNR008W_mature [endoplasmic reticulum]

7142. YNR013C_Post_translation_PSTA_sec_BIP_NEFS_complex
   22 H2O [cytoplasm] + 22 ATP [cytoplasm] + YNR013C_translocate_3 [cytoplasm] -> 22 H+ [cytoplasm] + 22 phosphate [cytoplasm] + 22 ADP [cytoplasm] + YNR013C [endoplasmic reticulum]

7143. YNR013C_Survaliancecplx formation of misfoled protein_Yos9p_Hrd1p_Hrd3p (YNR013C_ERADL_sec_Sbh1p_Sss1p_Ssh1p_Cdc48p_Ubx2p_Ufd1p_Npl4p_complex)
   8 Ubiquitin_for_Transfer [cytoplasm] + YNR013C_misf_G5 [endoplasmic reticulum] -> 8 Ubiquitin [cytoplasm] + YNR013C_misf_G6 [cytoplasm]

7144. YNR013C_COPII_common_ERGLA_Sec12p_Sar1p_Sec23p_Sec24p_Erv29p COPII formation (YNR013C_COPII_ERGL_sec_Sec13p_Sec31p_Sec16p_Sed4p_Sec5p_Sec17p_complex)
   YNR013C_COP_coated [endoplasmic reticulum] -> YNR013C_COP_coated [cytoplasm]

7145. YNR013C_COPII_common_ERGLA_Ypt1p_Uso1p_bug1p_Bet3p_Bet5p_Trs20p_Trs23p_Trs31p_Trs33p COPII fusion (YNR013C_COPII_ERGL_sec_Ypt1p_Uso1p_bug1p_Bet3p_Bet5p_Trs20p_Trs23p_Trs31p_Trs33p_complex)
   H2O [cytoplasm] + GTP [cytoplasm] + YNR013C_COP_coated [cytoplasm] -> H+ [cytoplasm] + phosphate [cytoplasm] + GDP [cytoplasm] + YNR013C [Golgi]

7146. YNR013C_mature_Direct vacuol transit pathway_Apl6p_Aps3p_Apm3p_Apl5p_Vam3p_Clc1p_Chc1p_Arf1p_Swa2p_Vps1p (YNR013C_ALPtransport_sec_Apl6p_Aps3p_Apm3p_Apl5p_Vam3p_Clc1p_Chc1p_Arf1p_Swa2p_Vps1p_complex)
   4 H2O [cytoplasm] + 4 GTP [cytoplasm] + YNR013C_mature [Golgi] -> 4 H+ [cytoplasm] + 4 phosphate [cytoplasm] + 4 GDP [cytoplasm] + YNR013C_folding [vacuolar membrane]

7147. r_1244_5_fwd_complex_formation
   YNR013C_folding [vacuolar membrane] -> r_1244_5_fwd_complex [cytoplasm]

7148. r_1244_5_rvs_complex_formation
   YNR013C_folding [vacuolar membrane] -> r_1244_5_rvs_complex [cytoplasm]

7149. r_2008_fwd_complex_formation
   YNR013C_folding [vacuolar membrane] -> r_2008_fwd_complex [cytoplasm]

7150. r_2008_rvs_complex_formation
   YNR013C_folding [vacuolar membrane] -> r_2008_rvs_complex [cytoplasm]

7151. r_3649_fwd_complex_formation
   YNR013C_folding [vacuolar membrane] -> r_3649_fwd_complex [cytoplasm]

7152. r_3649_rvs_complex_formation
   YNR013C_folding [vacuolar membrane] -> r_3649_rvs_complex [cytoplasm]

7153. YNR016C_Post_translation_PSTA_sec_BIP_NEFS_complex
   56 H2O [cytoplasm] + 56 ATP [cytoplasm] + YNR016C_translocate_3 [cytoplasm] -> 56 H+ [cytoplasm] + 56 phosphate [cytoplasm] + 56 ADP [cytoplasm] + YNR016C [endoplasmic reticulum]

7154. YNR016C_Survaliancecplx formation of misfoled protein_Yos9p_Hrd1p_Hrd3p (YNR016C_ERADL_sec_Sbh1p_Sss1p_Ssh1p_Cdc48p_Ubx2p_Ufd1p_Npl4p_complex)
   8 Ubiquitin_for_Transfer [cytoplasm] + YNR016C_misf_G5 [endoplasmic reticulum] -> 8 Ubiquitin [cytoplasm] + YNR016C_misf_G6 [cytoplasm]

7155. YNR016C_COPII_common_ERGLA_Sec12p_Sar1p_Sec23p_Sec24p_Erv29p COPII formation (YNR016C_COPII_ERGL_sec_Sec13p_Sec31p_Sec16p_Sed4p_Sec5p_Sec17p_complex)
   YNR016C_COP_coated [endoplasmic reticulum] -> YNR016C_COP_coated [cytoplasm]

7156. YNR016C_COPII_common_ERGLA_Ypt1p_Uso1p_bug1p_Bet3p_Bet5p_Trs20p_Trs23p_Trs31p_Trs33p COPII fusion (YNR016C_COPII_ERGL_sec_Ypt1p_Uso1p_bug1p_Bet3p_Bet5p_Trs20p_Trs23p_Trs31p_Trs33p_complex)
   H2O [cytoplasm] + GTP [cytoplasm] + YNR016C_COP_coated [cytoplasm] -> H+ [cytoplasm] + phosphate [cytoplasm] + GDP [cytoplasm] + YNR016C [Golgi]

7157. YNR016C mature GLER COPI formation Arf1p Gea1p Gea2p Rer1p Erd2p Cop1p Sec26p Sec27p Sec21p Ret2p Sec28p Ret3p (YNR016C_GLER_COPI_formation_sec_Arf1p_Gea1p_Gea2p_Rer1p_Erd2p_Cop1p_Sec26p_Sec27p_Sec21p_Ret2p_Sec28p_Ret3p_complex)
   2 H2O [cytoplasm] + 2 GTP [cytoplasm] + YNR016C_mature [Golgi] -> 2 H+ [cytoplasm] + 2 phosphate [cytoplasm] + 2 GDP [cytoplasm] + YNR016C_mature_COPI_G1 [cytoplasm]

7158. YNR016C mature GLER COPI uncoating and fission Rer1p Ret2p Cop1p Sec27p Sec21p Bet1p (YNR016C_GLER_COPI_uncoating_and_fission_sec_Rer1p_Ret2p_Cop1p_Sec27p_Sec21p_Bet1p_complex)
   YNR016C_mature_COPI_G1 [cytoplasm] -> YNR016C_mature [endoplasmic reticulum]

7159. YNR016C_mature_GLER3_final demand (YNR016C_GLER3_Final_demand)
   YNR016C_mature [endoplasmic reticulum] -> YNR016C_folding [endoplasmic reticulum membrane]

7160. r_0109_complex_formation
   2 YNR016C_folding [endoplasmic reticulum membrane] + YDL141W_folding [cytoplasm] -> r_0109_complex [cytoplasm]

7161. YNR019W_Post_translation_PSTA_sec_BIP_NEFS_complex
   16 H2O [cytoplasm] + 16 ATP [cytoplasm] + YNR019W_translocate_3 [cytoplasm] -> 16 H+ [cytoplasm] + 16 phosphate [cytoplasm] + 16 ADP [cytoplasm] + YNR019W [endoplasmic reticulum]

7162. YNR019W_ERADM_sec_Sbh1p_Sss1p_Ssh1p_Cdc48p_Ubx2p_Ufd1p_Npl4p_complex
   8 Ubiquitin_for_Transfer [cytoplasm] + YNR019W_misf_G5 [endoplasmic reticulum] -> 8 Ubiquitin [cytoplasm] + YNR019W_misf_G6 [cytoplasm]

7163. YNR019W_COPII_common_ERGLA_Sec12p_Sar1p_Sec23p_Sec24p_Erv29p COPII formation (YNR019W_COPII_ERGL_sec_Sec13p_Sec31p_Sec16p_Sed4p_Sec5p_Sec17p_complex)
   YNR019W_COP_coated [endoplasmic reticulum] -> YNR019W_COP_coated [cytoplasm]

7164. YNR019W_COPII_common_ERGLA_Ypt1p_Uso1p_bug1p_Bet3p_Bet5p_Trs20p_Trs23p_Trs31p_Trs33p COPII fusion (YNR019W_COPII_ERGL_sec_Ypt1p_Uso1p_bug1p_Bet3p_Bet5p_Trs20p_Trs23p_Trs31p_Trs33p_complex)
   H2O [cytoplasm] + GTP [cytoplasm] + YNR019W_COP_coated [cytoplasm] -> H+ [cytoplasm] + phosphate [cytoplasm] + GDP [cytoplasm] + YNR019W [Golgi]

7165. YNR019W mature GLER COPI formation Arf1p Gea1p Gea2p Rer1p Erd2p Cop1p Sec26p Sec27p Sec21p Ret2p Sec28p Ret3p (YNR019W_GLER_COPI_formation_sec_Arf1p_Gea1p_Gea2p_Rer1p_Erd2p_Cop1p_Sec26p_Sec27p_Sec21p_Ret2p_Sec28p_Ret3p_complex)
   2 H2O [cytoplasm] + 2 GTP [cytoplasm] + YNR019W_mature [Golgi] -> 2 H+ [cytoplasm] + 2 phosphate [cytoplasm] + 2 GDP [cytoplasm] + YNR019W_mature_COPI_G1 [cytoplasm]

7166. YNR019W mature GLER COPI uncoating and fission Rer1p Ret2p Cop1p Sec27p Sec21p Bet1p (YNR019W_GLER_COPI_uncoating_and_fission_sec_Rer1p_Ret2p_Cop1p_Sec27p_Sec21p_Bet1p_complex)
   YNR019W_mature_COPI_G1 [cytoplasm] -> YNR019W_mature [endoplasmic reticulum]

7167. YNR019W_mature_GLER3_final demand (YNR019W_GLER3_Final_demand)
   YNR019W_mature [endoplasmic reticulum] -> YNR019W_folding [endoplasmic reticulum membrane]

7168. r_0127_2_fwd_complex_formation
   YNR019W_folding [endoplasmic reticulum membrane] -> r_0127_2_fwd_complex [cytoplasm]

7169. r_0127_2_rvs_complex_formation
   YNR019W_folding [endoplasmic reticulum membrane] -> r_0127_2_rvs_complex [cytoplasm]

7170. r_0132_2_fwd_complex_formation
   YNR019W_folding [endoplasmic reticulum membrane] -> r_0132_2_fwd_complex [cytoplasm]

7171. r_0132_2_rvs_complex_formation
   YNR019W_folding [endoplasmic reticulum membrane] -> r_0132_2_rvs_complex [cytoplasm]

7172. r_2368_2_complex_formation
   YNR019W_folding [endoplasmic reticulum membrane] -> r_2368_2_complex [cytoplasm]

7173. r_2369_2_complex_formation
   YNR019W_folding [endoplasmic reticulum membrane] -> r_2369_2_complex [cytoplasm]

7174. r_2370_2_complex_formation
   YNR019W_folding [endoplasmic reticulum membrane] -> r_2370_2_complex [cytoplasm]

7175. r_2371_2_complex_formation
   YNR019W_folding [endoplasmic reticulum membrane] -> r_2371_2_complex [cytoplasm]

7176. r_2372_2_complex_formation
   YNR019W_folding [endoplasmic reticulum membrane] -> r_2372_2_complex [cytoplasm]

7177. r_2373_2_complex_formation
   YNR019W_folding [endoplasmic reticulum membrane] -> r_2373_2_complex [cytoplasm]

7178. r_2374_2_complex_formation
   YNR019W_folding [endoplasmic reticulum membrane] -> r_2374_2_complex [cytoplasm]

7179. r_2375_2_complex_formation
   YNR019W_folding [endoplasmic reticulum membrane] -> r_2375_2_complex [cytoplasm]

7180. r_2376_2_complex_formation
   YNR019W_folding [endoplasmic reticulum membrane] -> r_2376_2_complex [cytoplasm]

7181. r_2377_2_complex_formation
   YNR019W_folding [endoplasmic reticulum membrane] -> r_2377_2_complex [cytoplasm]

7182. r_2378_2_complex_formation
   YNR019W_folding [endoplasmic reticulum membrane] -> r_2378_2_complex [cytoplasm]

7183. r_2379_2_complex_formation
   YNR019W_folding [endoplasmic reticulum membrane] -> r_2379_2_complex [cytoplasm]

7184. r_2380_2_complex_formation
   YNR019W_folding [endoplasmic reticulum membrane] -> r_2380_2_complex [cytoplasm]

7185. r_2381_2_complex_formation
   YNR019W_folding [endoplasmic reticulum membrane] -> r_2381_2_complex [cytoplasm]

7186. r_2382_2_complex_formation
   YNR019W_folding [endoplasmic reticulum membrane] -> r_2382_2_complex [cytoplasm]

7187. r_2383_2_complex_formation
   YNR019W_folding [endoplasmic reticulum membrane] -> r_2383_2_complex [cytoplasm]

7188. r_2384_2_complex_formation
   YNR019W_folding [endoplasmic reticulum membrane] -> r_2384_2_complex [cytoplasm]

7189. r_2385_2_complex_formation
   YNR019W_folding [endoplasmic reticulum membrane] -> r_2385_2_complex [cytoplasm]

7190. r_2386_2_complex_formation
   YNR019W_folding [endoplasmic reticulum membrane] -> r_2386_2_complex [cytoplasm]

7191. r_2387_2_complex_formation
   YNR019W_folding [endoplasmic reticulum membrane] -> r_2387_2_complex [cytoplasm]

7192. r_2388_2_complex_formation
   YNR019W_folding [endoplasmic reticulum membrane] -> r_2388_2_complex [cytoplasm]

7193. r_2389_2_complex_formation
   YNR019W_folding [endoplasmic reticulum membrane] -> r_2389_2_complex [cytoplasm]

7194. r_2390_2_complex_formation
   YNR019W_folding [endoplasmic reticulum membrane] -> r_2390_2_complex [cytoplasm]

7195. r_2391_2_complex_formation
   YNR019W_folding [endoplasmic reticulum membrane] -> r_2391_2_complex [cytoplasm]

7196. r_2392_2_complex_formation
   YNR019W_folding [endoplasmic reticulum membrane] -> r_2392_2_complex [cytoplasm]

7197. r_2393_2_complex_formation
   YNR019W_folding [endoplasmic reticulum membrane] -> r_2393_2_complex [cytoplasm]

7198. r_2394_2_complex_formation
   YNR019W_folding [endoplasmic reticulum membrane] -> r_2394_2_complex [cytoplasm]

7199. r_2395_2_complex_formation
   YNR019W_folding [endoplasmic reticulum membrane] -> r_2395_2_complex [cytoplasm]

7200. r_2396_2_complex_formation
   YNR019W_folding [endoplasmic reticulum membrane] -> r_2396_2_complex [cytoplasm]

7201. r_2397_2_complex_formation
   YNR019W_folding [endoplasmic reticulum membrane] -> r_2397_2_complex [cytoplasm]

7202. r_2398_2_complex_formation
   YNR019W_folding [endoplasmic reticulum membrane] -> r_2398_2_complex [cytoplasm]

7203. r_2399_2_complex_formation
   YNR019W_folding [endoplasmic reticulum membrane] -> r_2399_2_complex [cytoplasm]

7204. YNR030W Signal peptidase (YNR030W_co_translation_TC_sec_SPC_complex)
   H2O [cytoplasm] + YNR030W_translocate_3 [cytoplasm] -> YNR030W [endoplasmic reticulum] + YNR030W_sp [endoplasmic reticulum]

7205. YNR030W_export sp to cytosol (YNR030W_export_sp_to_c)
   YNR030W_sp [endoplasmic reticulum] -> YNR030W_sp [cytoplasm]

7206. YNR030W_ERADM_sec_Sbh1p_Sss1p_Ssh1p_Cdc48p_Ubx2p_Ufd1p_Npl4p_complex
   8 Ubiquitin_for_Transfer [cytoplasm] + YNR030W_misf_G5 [endoplasmic reticulum] -> 8 Ubiquitin [cytoplasm] + YNR030W_misf_G6 [cytoplasm]

7207. YNR030W_COPII_common_ERGLA_Sec12p_Sar1p_Sec23p_Sec24p_Erv29p COPII formation (YNR030W_COPII_ERGL_sec_Sec13p_Sec31p_Sec16p_Sed4p_Sec5p_Sec17p_complex)
   YNR030W_COP_coated [endoplasmic reticulum] -> YNR030W_COP_coated [cytoplasm]

7208. YNR030W_COPII_common_ERGLA_Ypt1p_Uso1p_bug1p_Bet3p_Bet5p_Trs20p_Trs23p_Trs31p_Trs33p COPII fusion (YNR030W_COPII_ERGL_sec_Ypt1p_Uso1p_bug1p_Bet3p_Bet5p_Trs20p_Trs23p_Trs31p_Trs33p_complex)
   H2O [cytoplasm] + GTP [cytoplasm] + YNR030W_COP_coated [cytoplasm] -> H+ [cytoplasm] + phosphate [cytoplasm] + GDP [cytoplasm] + YNR030W [Golgi]

7209. YNR030W mature GLER COPI formation Arf1p Gea1p Gea2p Rer1p Erd2p Cop1p Sec26p Sec27p Sec21p Ret2p Sec28p Ret3p (YNR030W_GLER_COPI_formation_sec_Arf1p_Gea1p_Gea2p_Rer1p_Erd2p_Cop1p_Sec26p_Sec27p_Sec21p_Ret2p_Sec28p_Ret3p_complex)
   2 H2O [cytoplasm] + 2 GTP [cytoplasm] + YNR030W_mature [Golgi] -> 2 H+ [cytoplasm] + 2 phosphate [cytoplasm] + 2 GDP [cytoplasm] + YNR030W_mature_COPI_G1 [cytoplasm]

7210. YNR030W mature GLER COPI uncoating and fission Rer1p Ret2p Cop1p Sec27p Sec21p Bet1p (YNR030W_GLER_COPI_uncoating_and_fission_sec_Rer1p_Ret2p_Cop1p_Sec27p_Sec21p_Bet1p_complex)
   YNR030W_mature_COPI_G1 [cytoplasm] -> YNR030W_mature [endoplasmic reticulum]

7211. YNR030W_mature_GLER3_final demand (YNR030W_GLER3_Final_demand)
   YNR030W_mature [endoplasmic reticulum] -> YNR030W_folding [endoplasmic reticulum membrane]

7212. r_4316_fwd_complex_formation
   YNR030W_folding [endoplasmic reticulum membrane] -> r_4316_fwd_complex [cytoplasm]

7213. r_4316_rvs_complex_formation
   YNR030W_folding [endoplasmic reticulum membrane] -> r_4316_rvs_complex [cytoplasm]

7214. r_4684_fwd_complex_formation
   YNR030W_folding [endoplasmic reticulum membrane] -> r_4684_fwd_complex [cytoplasm]

7215. r_4684_rvs_complex_formation
   YNR030W_folding [endoplasmic reticulum membrane] -> r_4684_rvs_complex [cytoplasm]

7216. Importing YNR041C into m (YNR041C_importing_m)
   YNR041C_peptide [cytoplasm] -> YNR041C_peptide [mitochondrion]

7217. export YNR041C subunit from m (YNR041C_subunit_export_m)
   YNR041C_subunit [mitochondrion] -> YNR041C_subunit [cytoplasm]

7218. YNR056C_Post_translation_PSTA_sec_BIP_NEFS_complex
   14 H2O [cytoplasm] + 14 ATP [cytoplasm] + YNR056C_translocate_3 [cytoplasm] -> 14 H+ [cytoplasm] + 14 phosphate [cytoplasm] + 14 ADP [cytoplasm] + YNR056C [endoplasmic reticulum]

7219. YNR056C_Survaliancecplx formation of misfoled protein_Yos9p_Hrd1p_Hrd3p (YNR056C_ERADL_sec_Sbh1p_Sss1p_Ssh1p_Cdc48p_Ubx2p_Ufd1p_Npl4p_complex)
   8 Ubiquitin_for_Transfer [cytoplasm] + YNR056C_misf_G5 [endoplasmic reticulum] -> 8 Ubiquitin [cytoplasm] + YNR056C_misf_G6 [cytoplasm]

7220. YNR056C_COPII_common_ERGLA_Sec12p_Sar1p_Sec23p_Sec24p_Erv29p COPII formation (YNR056C_COPII_ERGL_sec_Sec13p_Sec31p_Sec16p_Sed4p_Sec5p_Sec17p_complex)
   YNR056C_COP_coated [endoplasmic reticulum] -> YNR056C_COP_coated [cytoplasm]